flavonoid biosynthesis in Nostoc punctiforme
Subsystem of Nostoc-punctiforme (paromita98/RECONSTRUCTION-OF-GENOME-SCALE-METABOLIC-MODEL), a genome-scale metabolic model of Nostoc punctiforme. It holds 14 reactions and 1 gene.

1. 4-Coumarate:CoA ligase (AMP-forming) (rxn01182_c0), EC 6.2.1.12
   ATP + CoA + 4-Coumarate → PPi + H+ + AMP + 4-Coumaroyl-CoA  (cytosol)

2. Caffeate:CoA ligase (AMP-forming) (rxn01427_c0), EC 6.2.1.12
   ATP + CoA + Caffeate → PPi + H+ + AMP + Caffeoyl-CoA  (cytosol)

3. Ferulate:CoA ligase (AMP-forming) (rxn01571_c0), EC 6.2.1.34
   ATP + CoA + Ferulate → PPi + H+ + AMP + Feruloyl-CoA  (cytosol)
   Genes: NC_010628_1_2510870_2509419

4. Sinapate:CoA ligase (AMP-forming) (rxn01590_c0), EC 6.2.1.12
   ATP + CoA + Sinapate → PPi + H+ + AMP + Sinapoyl-CoA  (cytosol)

5. trans-Cinnamate:CoA ligase (AMP-forming) (rxn01613_c0), EC 6.2.1.12
   ATP + CoA + (E)-Cinnamate → PPi + H+ + AMP + Cinnamoyl-CoA  (cytosol)

6. flavanone,2-oxoglutarate:oxygen oxidoreductase (3-hydroxylating) (rxn01767_c0), EC 1.14.11.9
   O2 + 2-Oxoglutarate + Naringenin → CO2 + Succinate + Aromadendrin  (cytosol)

7. flavanone,2-oxoglutarate:oxygen oxidoreductase (3-hydroxylating) (rxn02602_c0), EC 1.14.11.9
   O2 + 2-Oxoglutarate + Eriodictyol → CO2 + Succinate + Taxifolin  (cytosol)

8. flavanone,2-oxoglutarate:oxygen oxidoreductase (3-hydroxylating) (rxn03414_c0), EC 1.14.11.9
   O2 + 2-Oxoglutarate + Dihydrotricetin → CO2 + Succinate + Ampelopsin  (cytosol)

9. 4-coumarate:CoA ligase (AMP-forming) (rxn04437_c0), EC 6.2.1.12
   ATP + CoA + 5-Hydroxyferulate → PPi + AMP + 5-Hydroxyferuloyl-CoA  (cytosol)

10. flavanone,2-oxoglutarate:oxygen oxidoreductase (3-hydroxylating) (rxn05073_c0), EC 1.14.11.9
   O2 + 2-Oxoglutarate + Flavanone → CO2 + Succinate + Dihydroflavonol  (cytosol)

11. flavanone,2-oxoglutarate:oxygen oxidoreductase (3-hydroxylating) (rxn07783_c0), EC 1.14.11.9
   O2 + 2-Oxoglutarate + Pinocembrin → CO2 + Succinate + Pinobanksin  (cytosol)

12. flavanone,2-oxoglutarate:oxygen oxidoreductase (3-hydroxylating) (rxn07786_c0), EC 1.14.11.9
   O2 + 2-Oxoglutarate + Liquiritigenin → CO2 + Succinate + Garbanzol  (cytosol)

13. flavanone,2-oxoglutarate:oxygen oxidoreductase (3-hydroxylating) (rxn07787_c0), EC 1.14.11.9
   O2 + 2-Oxoglutarate + Butin → CO2 + Succinate + Fustin  (cytosol)

14. flavanone,2-oxoglutarate:oxygen oxidoreductase (3-hydroxylating) (rxn15670_c0), EC 1.14.11.9
   O2 + 2-Oxoglutarate + (2S)-Flavanone → CO2 + Succinate + Dihydroflavonol  (cytosol)